One subsystem of AGORA2 Staphylococcus aureus M1, a genome-scale metabolic model of Staphylococcus aureus M1, version 2.01: 27 reactions and 30 genes.

1. 5-deoxyadenosine nuclosidase
   5-Deoxyadenosine + Water → 5-deoxyribose + Adenine  (cytosol)

2. acetylornithine transaminase, EC 2.6.1.11
   N(2)-acetyl-L-ornithine + 2-Oxoglutarate ⇌ 2-acetamido-5-oxopentanoate + L-glutamate  (cytosol)
   Genes: 1305598.3.188_7.peg

3. ornithine transacetylase, EC 2.3.1.35
   N(2)-acetyl-L-ornithine + L-glutamate ⇌ N-acetyl-L-glutamate(2-) + Ornithine  (cytosol)
   Genes: 1305598.3.2004_17.peg

4. acetylglutamate kinase, EC 2.7.2.8
   N-acetyl-L-glutamate(2-) + ATP → N-acetyl-L-gamma-glutamyl phosphate(3-) + ADP  (cytosol)
   Genes: 1305598.3.187_19_1.peg

5. ornithine cyclodeaminase, EC 4.3.1.12
   Ornithine → Ammonium + L-proline  (cytosol)
   Genes: 1305598.3.118.peg

6. L-ProlineNADP+ 5-oxidoreductase, EC 1.5.1.2
   Nicotinamide adenine dinucleotide phosphate + L-proline ⇌ 1-Pyrroline-5-carboxylate + 2 proton + Nicotinamide adenine dinucleotide phosphate - reduced  (cytosol)
   Genes: BN843_RS07955

7. L-ProlineNAD+ 5-Oxidoreductase, EC 1.5.1.2, 1.5.99.8
   Nicotinamide adenine dinucleotide + L-proline → 1-Pyrroline-5-carboxylate + 2 proton + Nicotinamide adenine dinucleotide - reduced  (cytosol)
   Genes: BN843_RS07955

8. Proline Dehydrogenase, EC 1.5.-.-, 1.5.99.8
   Flavin adenine dinucleotide oxidized + L-proline → 1-Pyrroline-5-carboxylate + Flavin adenine dinucleotide reduced + proton  (cytosol)
   Genes: BN843_RS09340

9. ornithine transaminase, EC 2.6.1.13
   2-Oxoglutarate + Ornithine → L-Glutamate 5-semialdehyde + L-glutamate  (cytosol)
   Genes: BN843_RS00980

10. Adenosylmethionine Decarboxylase, EC 4.1.1.50
   S-Adenosyl-L-methionine + proton → S-Adenosylmethioninamine + Carbon dioxide  (cytosol)

11. allophanate hydrolase, EC 3.5.1.54
   Allophanate + Water + 3 proton → 2 Carbon dioxide + 2 Ammonium  (cytosol)
   Genes: (BN843_RS08485 or BN843_RS03755) and (BN843_RS03750 or BN843_RS08490)

12. amidase, EC 3.5.1.4
   4-Guanidinobutanamide + Water → 4-Guanidinobutanoate + Ammonium  (cytosol)
   Genes: BN843_RS10935

13. amidase, EC 3.5.1.4
   Water + 2-Phenylacetamide → Ammonium + phenylacetate  (cytosol)
   Genes: BN843_RS10935

14. amidase, EC 3.5.1.4
   Acetamide + Water → Acetate + Ammonium  (cytosol)
   Genes: BN843_RS10935

15. amidase, EC 3.5.1.4
   Acrylamide + Water → acrylate + Ammonium  (cytosol)
   Genes: BN843_RS10935

16. Arginine deiminase, EC 3.5.3.6
   L-arginine + Water → L-citrulline + Ammonium  (cytosol)
   Genes: BN843_RS00240 or BN843_RS14275

17. arginine decarboxylase, EC 4.1.1.19
   L-arginine + proton → agmatinium(2+) + Carbon dioxide  (cytosol)
   Genes: BN843_RS02430

18. agmatinase, EC 3.5.3.11
   agmatinium(2+) + Water → Putrescine + Urea  (cytosol)

19. urease, EC 3.5.1.5
   Water + 2 proton + Urea → Carbon dioxide + 2 Ammonium  (cytosol)
   Genes: (BN843_RS12340 and BN843_RS12345 and BN843_RS12350) or (BN843_RS12370 and BN843_RS12355 and BN843_RS12360 and BN843_RS12365)

20. Carbamate kinase, EC 2.7.2.2
   ATP + Carbon dioxide + Ammonium ⇌ ADP + Carbamoyl phosphate + 2 proton  (cytosol)
   Genes: BN843_RS00220 or BN843_RS05665 or BN843_RS14260

21. L-Erythro-4-Hydroxyglutamate:2-Oxoglutarate Aminotransferase, EC 2.6.1.1
   2-Oxoglutarate + erythro-4-hydroxy-L-glutamate(1-) → 4-hydroxy-2-oxoglutarate(2-) + L-glutamate  (cytosol)
   Genes: BN843_RS10450 or BN843_RS00570

22. methylthioadenosine nucleosidase, EC 3.2.2.16
   5-Methylthioadenosine + Water → 5-Methylthio-D-ribose + Adenine  (cytosol)
   Genes: BN843_RS08440 and BN843_RS08440

23. Nitric Oxide Synthase (Intermediate Forming), EC 1.14.13.39
   L-arginine + proton + Nicotinamide adenine dinucleotide phosphate - reduced + O2 → Water + Nicotinamide adenine dinucleotide phosphate + N-(omega)-Hydroxyarginine  (cytosol)
   Genes: BN843_RS10330

24. N-(omega)-Hydroxyarginine,NADPH:oxygen oxidoreductase (nitric-oxide-forming), EC 1.14.13.165
   Nicotinamide adenine dinucleotide phosphate - reduced + 2 N-(omega)-Hydroxyarginine + 2 O2 → 2 L-citrulline + 2 Water + proton + Nicotinamide adenine dinucleotide phosphate + 2 Nitric oxide  (cytosol)
   Genes: BN843_RS10330

25. Proline dehydrogenase (trans-4-Hydroxy-L-proline), EC 1.5.99.8
   trans-4-hydroxy-L-proline + Flavin adenine dinucleotide oxidized ⇌ L-1-Pyrroline-3-hydroxy-5-carboxylate + Flavin adenine dinucleotide reduced + proton  (cytosol)
   Genes: BN843_RS09340

26. Spermidine acetyltransferase, EC 2.3.1.57
   Acetyl-CoA + Spermidine → N(1)-acetylspermidinium(2+) + Coenzyme A + proton  (cytosol)
   Genes: BN843_RS00145

27. Spermidine acetyltransferase (N8), EC 2.3.1.57, 2.6.1.29
   Acetyl-CoA + Spermidine → Coenzyme A + proton + N(8)-acetylspermidinium(2+)  (cytosol)
   Genes: BN843_RS00145

Genes: 1305598.3.187_19_1.peg, 1305598.3.188_7.peg, BN843_RS08485, BN843_RS03755, BN843_RS03750, BN843_RS08490, BN843_RS10935, BN843_RS00240, BN843_RS14275, BN843_RS02430, BN843_RS00220, BN843_RS05665, BN843_RS14260, BN843_RS10450, BN843_RS00570, BN843_RS08440, BN843_RS10330, 1305598.3.118.peg, BN843_RS00980, 1305598.3.2004_17.peg, BN843_RS07955, BN843_RS09340, BN843_RS00145, BN843_RS12340, BN843_RS12345, BN843_RS12350, BN843_RS12370, BN843_RS12355, BN843_RS12360, BN843_RS12365

Subsystem: Arginine and proline metabolism